Nitrogen cycle - Gordonia alkanivorans
KEGG pathway gav01310
Organism: Gordonia alkanivorans (Prokaryotes > Bacteria > Actinomycetota > Gordonia)
Projected from a reference pathway through KEGG orthologs, so not all of it need apply to this organism.
Class: Pathway map

[Dissimilatory nitrate reduction, nitrate => ammonia (module M00530, complete in this genome)]
(1) Nitrate => Nitrite. Nitrite + Acceptor + H2O <=> Nitrate + Reduced acceptor (R00798, EC 1.7.99.-). Catalysed by nitrate reductase / nitrite oxidoreductase, alpha subunit: C5O27_09345; nitrate reductase / nitrite oxidoreductase, beta subunit: narH (C5O27_09340); nitrate reductase gamma subunit: narI (C5O27_09330). Alternatively: Nitrate + Hydroquinone <=> Nitrite + Quinone + H2O (R09497, EC 1.7.5.1). Catalysed by nitrate reductase / nitrite oxidoreductase, alpha subunit: C5O27_09345; nitrate reductase / nitrite oxidoreductase, beta subunit: narH; nitrate reductase gamma subunit: narI.
(2) Nitrite => Ammonia. Ammonia + 3 NAD+ + 2 H2O <=> Nitrite + 3 NADH + 3 H+ (R00787, EC 1.7.1.15, 1.7.1.4). Catalysed by nitrite reductase (NADH) large subunit: C5O27_09970; nitrite reductase (NADH) small subunit: C5O27_09975; nitrite reductase [NAD(P)H] small subunit: C5O27_20675; nitrite reductase [NAD(P)H] large subunit: C5O27_20680.

[Modules complete in this genome]
Dissimilatory nitrate reduction, nitrate => ammonia (M00530)
